Aflatoxin biosynthesis in Alkaliphilus oremlandii (strain OhILAs)
Subsystem of Path2Models BMID000000140821, a genome-scale metabolic model of Alkaliphilus oremlandii (strain OhILAs). It holds 1 reaction and 4 genes.
The model assigns no subsystems; reactions are grouped by the KEGG pathway of their KEGG reaction, so a group may be only a fragment of its pathway. Arrows are two-way because the pipeline did not curate directions.

1. Acetyl-CoA:carbon-dioxide ligase (ADP-forming), EC 6.4.1.2
   H(+) + malonyl-CoA(5-) + ADP + phosphate <=> acetyl-CoA(4-) + ATP + bicarbonate  (intracellular)
   Genes: Clos_0394 or Clos_0395 or Clos_0396 or Clos_0397